A KEGG organism pathway
Organism: Mannheimia haemolytica M42548 (Prokaryotes > Bacteria > other Gammaproteobacteria > Mannheimia)
Genes are placed on KEGG's reference pathway by orthology. The organism may not use every step.

Genes
wecA (MHH_c03510): undecaprenyl-phosphate alpha-N-acetylglucosaminyl transferase WecA [K02851; EC 2.7.8.33, 2.7.8.35]

This pathway is O-Antigen repeat unit biosynthesis - Mannheimia haemolytica M42548.
KEGG pathway mhx00542
Class: Metabolism > Glycan biosynthesis and metabolism

O-antigen is a repetitive glycan polymer synthesized as the most variable part in the lipopolysaccharide (LPS) biosynthesis (map00541). Structural diversity of O-antigen repeat units results from genetic diversity as summarized here for completely sequenced Escherichia coli genomes, many of which are for pathogenic strains.
